# Selenocompound metabolism - Mycobacterium tuberculosis CCDC5079
KEGG pathway mtur00450
Organism: Mycobacterium tuberculosis CCDC5079 (Prokaryotes > Bacteria > Actinomycetota > Mycobacterium)
Projected from a reference pathway through KEGG orthologs, so not all of it need apply to this organism.
Class: Metabolism > Metabolism of other amino acids

Reactions
  L-Selenocysteine => L-Alanine + Hydrogen selenide. L-Selenocysteine + Reduced acceptor <=> Hydrogen selenide + L-Alanine + Acceptor (R03599, EC 4.4.1.16). Catalysed by cysteine desulfurase / selenocysteine lyase: csd (CFBS_1558).
  Selenate => Adenylyl selenate. ATP + Selenate <=> Diphosphate + Adenylyl selenate (R04929, EC 2.7.7.4). Catalysed by bifunctional enzyme CysN/CysC: cysN (CFBS_1367); sulfate adenylyltransferase subunit 2: cysD (CFBS_1366).
  L-Selenocysteine => L-Selenocystathionine. O-Phosphorylhomoserine + L-Selenocysteine <=> L-Selenocystathionine + Orthophosphate (R04944, EC 2.5.1.48). Catalysed by cystathionine gamma-synthase: metB (CFBS_1141).
  L-Selenocystathionine => Selenohomocysteine. L-Selenocystathionine + H2O <=> Selenohomocysteine + Ammonia + Pyruvate (R04941, EC 4.4.1.13). Catalysed by cysteine-S-conjugate beta-lyase: CFBS_0080, CFBS_2423.
  Selenohomocysteine => L-Selenomethionine. Selenohomocysteine + 5-Methyltetrahydropteroyltri-L-glutamate <=> L-Selenomethionine + Tetrahydropteroyltri-L-glutamate (R09365, EC 2.1.1.13, 2.1.1.14). Catalysed by 5-methyltetrahydrofolate--homocysteine methyltransferase: metH (CFBS_2250); 5-methyltetrahydropteroyltriglutamate--homocysteine methyltransferase: CFBS_1202.
  L-Selenomethionine => Selenomethionyl-tRNA(Met). ATP + L-Selenomethionine + tRNA(Met) <=> AMP + Diphosphate + Selenomethionyl-tRNA(Met) (R04773, EC 6.1.1.10). Catalysed by methionyl-tRNA synthetase: metS (CFBS_1061).
  L-Selenocysteine => L-Selenocystathionine. O-Succinyl-L-homoserine + L-Selenocysteine <=> L-Selenocystathionine + Succinate (R04946, EC 2.5.1.48). Catalysed by cystathionine gamma-synthase: metB.
  Selenite => Hydrogen selenide. Hydrogen selenide + 3 NADP+ + 3 H2O <=> Selenite + 3 NADPH + 5 H+ (R03596, EC 1.8.1.9). Catalysed by thioredoxin reductase (NADPH): trxB1 (CFBS_1567), trxB2 (CFBS_4146).
  Methylselenic acid => Methaneselenol. 2 NADPH + 2 H+ + Methylselenic acid <=> 2 NADP+ + 2 H2O + Methaneselenol (R09372, EC 1.8.1.9). Catalysed by thioredoxin reductase (NADPH): trxB1, trxB2.
